Lactobacillus_SEED_model (SizheQiu/LbPtEPS): Thiamine metabolism
Organism: an organism or community that the file does not name
8 reactions and 7 genes.
The model file names no subsystems; reactions are grouped by the subsystem or pathway that their identifiers have in BiGG, VMH, KEGG or MetaCyc, so a group may be only a fragment of its pathway.

- ATP + Thiamin <=> AMP + TPP + H+ in the cytosol_0. ATP thiamine diphosphotransferase (EC 2.7.6.2), encoded by 1_1390.
- ATP + H+ + Thiamine phosphate <=> ADP + TPP in the cytosol_0. ATP:thiamin-phosphate phosphotransferase (EC 2.7.4.16), encoded by 1_1487.
- H2O + Thiamin => H+ + Toxopyrimidine + 4-Methyl-5--2-hydroxyethyl-thiazole in the cytosol_0. Thiamin hydrolase (EC 3.5.99.2), encoded by 1_191.
- ATP + Toxopyrimidine <=> ADP + H+ + 4-Amino-5-phosphomethyl-2-methylpyrimidine in the cytosol_0. ATP:4-amino-5-hydroxymethyl-2-methylpyrimidine 5-phosphotransferase (EC 2.7.1.49), encoded by 1_95.
- ATP + H+ + 4-Amino-5-phosphomethyl-2-methylpyrimidine <=> ADP + 4-Amino-2-methyl-5-diphosphomethylpyrimidine in the cytosol_0. ATP:4-amino-2-methyl-5-phosphomethylpyrimidine phosphotransferase (EC 2.7.4.7), encoded by 1_95.
- 4-Methyl-5--2-phosphoethyl-thiazole + 4-Amino-2-methyl-5-diphosphomethylpyrimidine <=> PPi + Thiamine phosphate in the cytosol_0. 2 methyl 4 amino 5 hydroxymethylpyrimidine diphosphate 4 methyl 5 2 phosphoethyl thiazole 2 methyl 4 aminopyridine 5 methenyltransferase (EC 2.5.1.3), encoded by 1_96.
- ATP + 4-Methyl-5--2-hydroxyethyl-thiazole <=> ADP + H+ + 4-Methyl-5--2-phosphoethyl-thiazole in the cytosol_0. ATP:4-methyl-5-(2-hydroxyethyl)-thiazole 2-phosphotransferase (EC 2.7.1.50), encoded by 1_94.
- Pyruvate + H+ + Glyceraldehyde3-phosphate => CO2 + 1-deoxy-D-xylulose5-phosphate in the cytosol_0. 1-Deoxy-D-xylulose-5-phosphate pyruvate-lyase (carboxylating) (EC 2.2.1.7), encoded by 1_2197.

Genes: 1_96, 1_95, 1_1390, 1_191, 1_2197, 1_94, 1_1487